Arginine and proline metabolism - Saccharolobus islandicus M.16.4
KEGG pathway sid00330
Organism: Saccharolobus islandicus M.16.4 (Prokaryotes > Archaea > Thermoproteota > Saccharolobus)
Genes are placed on KEGG's reference pathway by orthology. The organism may not use every step.
Class: Metabolism > Amino acid metabolism

Polyamine biosynthesis, arginine => agmatine => putrescine => spermidine (module M00133, partly present):
1) L-Arginine => Agmatine. Reaction R00566. No gene is listed for this step.
2) Agmatine => Putrescine. Agmatine + H2O <=> Putrescine + Urea (R01157, EC 3.5.3.11). Catalysed by agmatinase: M164_1709, M164_2576.
3) New starting compound: S-Adenosyl-L-methionine => S-Adenosylmethioninamine. S-Adenosyl-L-methionine + H+ <=> S-Adenosylmethioninamine + CO2 (R00178, EC 4.1.1.50). Catalysed by S-adenosylmethionine decarboxylase: M164_1585, M164_1543.
4) S-Adenosylmethioninamine + Putrescine => Spermidine. S-Adenosylmethioninamine + Putrescine <=> 5'-Methylthioadenosine + Spermidine (R01920, EC 2.5.1.16). Catalysed by spermidine synthase: M164_1378.

Further reactions:
  (S)-1-Pyrroline-5-carboxylate <=> L-Proline. L-Proline + NADP+ <=> (S)-1-Pyrroline-5-carboxylate + NADPH + H+ (R01251, EC 1.5.1.2). Catalysed by pyrroline-5-carboxylate reductase: M164_1659.
  (S)-1-Pyrroline-5-carboxylate <=> L-Proline. L-Proline + NAD+ <=> (S)-1-Pyrroline-5-carboxylate + NADH + H+ (R01248, EC 1.5.1.2). Catalysed by pyrroline-5-carboxylate reductase: M164_1659.
  L-Glutamate 5-semialdehyde => L-Glutamate. L-Glutamate 5-semialdehyde + NADP+ + H2O <=> L-Glutamate + NADPH + H+ (R13148, EC 1.2.1.88). Catalysed by 1-pyrroline-5-carboxylate dehydrogenase: M164_0436.
  4-Guanidinobutanamide => 4-Guanidinobutanoate. 4-Guanidinobutanamide + H2O <=> 4-Guanidinobutanoate + Ammonia (R03180, EC 3.5.1.4). Catalysed by amidase: M164_0374.
  Creatinine <=> Creatine. Creatinine + H2O <=> Creatine (R01884, EC 3.5.2.10). Catalysed by creatinine amidohydrolase: M164_2462.
  Creatinine => N-Methylhydantoin. Creatinine + H2O <=> N-Methylhydantoin + Ammonia (R02922, EC 3.5.4.21). Catalysed by cytosine/creatinine deaminase: M164_2538.
  N-Methylhydantoin <=> N-Carbamoylsarcosine. ATP + N-Methylhydantoin + 2 H2O <=> ADP + Orthophosphate + N-Carbamoylsarcosine (R03187, EC 3.5.2.14). Catalysed by N-methylhydantoinase A: M164_0585, M164_2415; N-methylhydantoinase B: M164_0584, M164_2416.
  L-Glutamate 5-semialdehyde => L-Glutamate. L-Glutamate 5-semialdehyde + NAD+ + H2O <=> L-Glutamate + NADH + H+ (R00245, EC 1.2.1.88). Catalysed by 1-pyrroline-5-carboxylate dehydrogenase: M164_0436.
  (S)-1-Pyrroline-5-carboxylate => L-Glutamate. (S)-1-Pyrroline-5-carboxylate + NAD+ + 2 H2O <=> L-Glutamate + NADH + H+ (R00707, EC 1.2.1.88). Catalysed by 1-pyrroline-5-carboxylate dehydrogenase: M164_0436.
  L-1-Pyrroline-3-hydroxy-5-carboxylate => Hydroxyproline. Hydroxyproline + NAD+ <=> L-1-Pyrroline-3-hydroxy-5-carboxylate + NADH + H+ (R03291, EC 1.5.1.2). Catalysed by pyrroline-5-carboxylate reductase: M164_1659.
  L-1-Pyrroline-3-hydroxy-5-carboxylate => Hydroxyproline. Hydroxyproline + NADP+ <=> L-1-Pyrroline-3-hydroxy-5-carboxylate + NADPH + H+ (R03293, EC 1.5.1.2). Catalysed by pyrroline-5-carboxylate reductase: M164_1659.
  L-4-Hydroxyglutamate semialdehyde => L-erythro-4-Hydroxyglutamate. L-erythro-4-Hydroxyglutamate + NADH + H+ <=> L-4-Hydroxyglutamate semialdehyde + NAD+ + H2O (R05051, EC 1.2.1.88). Catalysed by 1-pyrroline-5-carboxylate dehydrogenase: M164_0436.
  L-erythro-4-Hydroxyglutamate => (4R)-4-Hydroxy-2-oxoglutarate. L-erythro-4-Hydroxyglutamate + 2-Oxoglutarate <=> (4R)-4-Hydroxy-2-oxoglutarate + L-Glutamate (R05052, EC 2.6.1.1). Catalysed by aspartate aminotransferase: M164_1308.
  L-1-Pyrroline-3-hydroxy-5-carboxylate => L-erythro-4-Hydroxyglutamate. L-1-Pyrroline-3-hydroxy-5-carboxylate + NAD+ + 2 H2O <=> L-erythro-4-Hydroxyglutamate + NADH + H+ (R04444, EC 1.2.1.88). Catalysed by 1-pyrroline-5-carboxylate dehydrogenase: M164_0436.
  L-1-Pyrroline-3-hydroxy-5-carboxylate => L-erythro-4-Hydroxyglutamate. L-1-Pyrroline-3-hydroxy-5-carboxylate + NADP+ + 2 H2O <=> L-erythro-4-Hydroxyglutamate + NADPH + H+ (R04445, EC 1.2.1.88). Catalysed by 1-pyrroline-5-carboxylate dehydrogenase: M164_0436.
  Peptide => L-Proline. Peptide + H2O <=> L-Proline + Peptide (R00135, EC 3.4.11.5). Catalysed by proline iminopeptidase: M164_2248.
